One subsystem of AGORA2 Escherichia coli O157 H7 str FRIK2000, a genome-scale metabolic model of Escherichia coli O157 H7 str FRIK2000, version 2.01: 18 reactions and 16 genes.

1. L-aspartate oxidase, EC 1.4.3.16
   L-aspartate + H2O + O2 -> Hydrogen peroxide + Ammonium + Oxaloacetate  (cytosol)
   Genes: MBRIFRIK2000_RS0100075

2. L-aspartate oxidase, EC 1.4.3.16
   L-aspartate + Fumarate -> H+ + Iminoaspartate + Succinate  (cytosol)

3. quinolinate synthase, EC 4.1.99.-
   Dihydroxyacetone phosphate + Iminoaspartate -> 2 H2O + phosphate + quinolinate(2-)  (cytosol)
   Genes: 637388.3.1531.peg

4. Nicotinate-Nucleotide Diphosphorylase (Carboxylating), EC 2.4.2.19
   2 H+ + 5-Phospho-alpha-D-ribose 1-diphosphate + quinolinate(2-) -> CO2 + Nicotinate D-ribonucleotide + Diphosphate  (cytosol)
   Genes: 637388.3.3950.peg

5. Nicotinate-Nucleotide Adenylyltransferase, EC 2.7.7.1, 2.7.7.18
   ATP + H+ + Nicotinate D-ribonucleotide -> Deamino-NAD+ + Diphosphate  (cytosol)
   Genes: 637388.3.1173.peg

6. NAD synthase (nh3), EC 6.3.1.5, 6.3.5.1
   ATP + Deamino-NAD+ + Ammonium -> AMP + H+ + NAD+ + Diphosphate  (cytosol)
   Genes: 637388.3.4852.peg

7. Nicotinate-nucleotide dimethylbenzimidazole phosphoribosyltransferase, EC 2.4.2.21
   5,6-Dimethylbenzimidazole + Nicotinate D-ribonucleotide -> N1-(5-Phospho-alpha-D-ribosyl)-5,6-dimethylbenzimidazole + H+ + Nicotinate  (cytosol)
   Genes: MBRIFRIK2000_RS0118150

8. NAPRTase, EC 2.4.2.11
   H+ + Nicotinate + 5-Phospho-alpha-D-ribose 1-diphosphate -> Nicotinate D-ribonucleotide + Diphosphate  (cytosol)
   Genes: MBRIFRIK2000_RS0123025

9. Nicotinate D-Ribonucleotide Phosphohydrolase, EC 3.1.3.-, 3.1.3.5
   H2O + Nicotinate D-ribonucleotide -> Nicotinate D-ribonucleoside + phosphate  (cytosol)
   Genes: MBRIFRIK2000_RS0105050

10. nucleotide phosphatase, EC 2.4.2.1
   H+ + Nicotinate + alpha-D-Ribose 1-phosphate <-> Nicotinate D-ribonucleoside + phosphate  (cytosol)
   Genes: MBRIFRIK2000_RS0119465

11. L-aspartate oxidase, EC 1.4.3.16
   L-aspartate + O2 -> Hydrogen peroxide + H+ + Iminoaspartate  (cytosol)
   Genes: 637388.3.15.peg

12. NAD Kinase, EC 2.7.1.23
   ATP + NAD+ -> ADP + H+ + NADP+  (cytosol)
   Genes: MBRIFRIK2000_RS0123345

13. NAD kinase (dTTP), EC 2.7.1.23
   dTTP + NAD+ -> dTDP + H+ + NADP+  (cytosol)
   Genes: MBRIFRIK2000_RS0123345

14. nicotinamide-nucleotide adenylyltransferase, EC 2.7.7.1, 2.7.7.18
   ATP + H+ + NMN -> NAD+ + Diphosphate  (cytosol)
   Genes: MBRIFRIK2000_RS0119495

15. NMN phosphatase, EC 3.1.3.2
   ADP + H+ + NMN -> ATP + N-Ribosylnicotinamide  (cytosol)
   Genes: MBRIFRIK2000_RS0119495

16. Purine-Nucleoside Phosphorylase, EC 2.4.2.-, 2.4.2.1
   phosphate + N-Ribosylnicotinamide <-> H+ + Nicotinamide + alpha-D-Ribose 1-phosphate  (cytosol)
   Genes: MBRIFRIK2000_RS0119465

17. nicotinamidase, EC 3.5.1.19
   H2O + Nicotinamide -> Nicotinate + Ammonium  (cytosol)
   Genes: MBRIFRIK2000_RS0124550

18. NAD(P) transhydrogenase (B-specific), EC 1.6.1.1
   NAD+ + NADPH <-> NADH + NADP+  (cytosol)
   Genes: MBRIFRIK2000_RS0117745 or MBRIFRIK2000_RS0125625 or MBRIFRIK2000_RS0125630

Subsystem: NAD metabolism